Tryptophan metabolism in Salmonella enterica subsp enterica serovar Newport str Shandong 3
Subsystem of AGORA2 Salmonella enterica subsp enterica serovar Newport str Shandong 3, a genome-scale metabolic model of Salmonella enterica subsp enterica serovar Newport str Shandong 3, version 2.01. It holds 16 reactions and 26 genes.

1. 5-Hydroxy-L-Tryptophan Decarboxy-Lyase (5HLTDL), EC 4.1.1.28
   5-hydroxy-L-tryptophan + H+ => CO2 + Serotonin  (cytosol)
   Genes: G207_RS43530 or WP_001005548.1

2. 5-Hydroxykynurenamine Decarboxy-Lyase (5HXKYNDCL), EC 4.1.1.28
   5-hydroxykynurenine + H+ => 5-Hydroxykynurenamine + CO2  (cytosol)
   Genes: G207_RS43530 or WP_001005548.1

3. Acetyl Coenzyme A C-Acetyltransferase (ACACT1r), EC 2.3.1.9
   2 Acetyl-CoA <=> Acetoacetyl-CoA + CoA  (cytosol)
   Genes: (WP_000438778.1 or G207_RS38405 or G207_RS45440 or WP_001248130.1) or (G207_RS32140 or G207_RS45440 or WP_000665984.1 or G207_RS38405)

4. anthranilate synthase (ANS), EC 4.1.3.27
   chorismate + L-glutamine => anthranilate + L-glutamate + H+ + Pyruvate  (cytosol)
   Genes: 1275977.3.352_2_5.peg or 1275977.3.353_1.peg

5. anthranilate phosphoribosyltransferase (ANPRT), EC 2.4.2.18
   anthranilate + 5-Phospho-alpha-D-ribose 1-diphosphate => Diphosphate + N-(5-Phospho-D-ribosyl)anthranilate  (cytosol)
   Genes: 1275977.3.352_2_5.peg

6. phosphoribosylanthranilate isomerase (PRAI), EC 5.3.1.24
   N-(5-Phospho-D-ribosyl)anthranilate <=> 1-(2-Carboxyphenylamino)-1-deoxy-D-ribulose 5-phosphate  (cytosol)
   Genes: 1275977.3.351_9_6.peg

7. indole-3-glycerol-phosphate synthase (IGPS), EC 4.1.1.48
   1-(2-Carboxyphenylamino)-1-deoxy-D-ribulose 5-phosphate + H+ => C-(3-Indolyl)-glycerol 3-phosphate + CO2 + H2O  (cytosol)
   Genes: 1275977.3.351_9_6.peg

8. tryptophan synthase (indoleglycerol phosphate) (TRPS1), EC 4.2.1.20
   C-(3-Indolyl)-glycerol 3-phosphate + L-serine => Glyceraldehyde 3-phosphate + H2O + L-tryptophan  (cytosol)
   Genes: 1275977.3.349_10.peg or 1275977.3.350_11.peg

9. (1S,2R)-1-C-(indol-3-yl)glycerol 3-phosphate (TRPS3r), EC 4.2.1.20
   C-(3-Indolyl)-glycerol 3-phosphate <=> Glyceraldehyde 3-phosphate + Indole  (cytosol)
   Genes: (G207_RS25775 and G207_RS25780) or G207_RS40090

10. tryptophan synthase (indole) (TRPS2), EC 4.2.1.122, 4.2.1.20
   Indole + L-serine => H2O + L-tryptophan  (cytosol)
   Genes: (G207_RS25775 and G207_RS25780) or G207_RS40090

11. L-Tryptophan Decarboxy-Lyase (LTDCL), EC 4.1.1.28
   H+ + L-tryptophan => CO2 + Tryptamine  (cytosol)
   Genes: WP_001005548.1 or G207_RS43530

12. anthranilate synthase 2 (ANS2), EC 4.1.3.27
   chorismate + Ammonium => anthranilate + H2O + H+ + Pyruvate  (cytosol)
   Genes: (G207_RS25795 and G207_RS25790) or (WP_000052223.1 or G207_RS40070)

13. 5-(2-Formylethyl)-4,6-dihydroxypicolinate: NADP+ Oxidoreductase (FEDHPNTOR)
   5-(beta-Formylethyl)-4,6-dihydroxypicolinate + H2O + NADP+ <=> 5-(beta-Carboxyethyl)-4,6-dihydroxypicolinate + 2 H+ + NADPH  (cytosol)
   Genes: WP_001289141.1 or WP_000799940.1 or G207_RS37305

14. 5-(2-Formylethyl)-4,6-dihydroxypicolinate: NAD+ Oxidoreductase (FEDHPOR)
   5-(beta-Formylethyl)-4,6-dihydroxypicolinate + H2O + NAD+ <=> 5-(beta-Carboxyethyl)-4,6-dihydroxypicolinate + 2 H+ + NADH  (cytosol)
   Genes: G207_RS37305 or WP_000799940.1 or WP_001289141.1

15. Catalase (HMR_4227), EC 1.11.1.6
   2 3-hydroxyanthranilate + 4 O2 => Cinnavalininate + 2 Hydrogen peroxide + 4 H+ + 2 superoxide  (cytosol)
   Genes: G207_RS43470 or G207_RS27745

16. Picolinic Acid Decarboxylase (PCLAD), EC 4.1.1.45
   cis,cis-2-amino-3-(3-oxoprop-1-enyl)but-2-enedioate + H+ => 2-aminomuconate 6-semialdehyde(1-) + CO2  (cytosol)
   Genes: WP_001265689.1

Genes: G207_RS43530, WP_001005548.1, WP_000438778.1, G207_RS38405, G207_RS45440, WP_001248130.1, G207_RS32140, WP_000665984.1, 1275977.3.352_2_5.peg, 1275977.3.353_1.peg, G207_RS25795, G207_RS25790, WP_000052223.1, G207_RS40070, WP_001289141.1, WP_000799940.1, G207_RS37305, G207_RS43470, G207_RS27745, 1275977.3.351_9_6.peg, WP_001265689.1, 1275977.3.349_10.peg, 1275977.3.350_11.peg, G207_RS25775, G207_RS25780, G207_RS40090